SRR9222289.asm1 (Gibbons-Lab/2021_microbiome_course_data): Membrane Lipid Metabolism
Organism: an organism or community that the file does not name
28 reactions and 13 genes.
The model file names no subsystems; reactions are grouped by the subsystem or pathway that their identifiers have in BiGG, VMH, KEGG or MetaCyc, so a group may be only a fragment of its pathway.

reaction | equation | compartment | EC | gene rule | PMID
Acyl-CoA dehydrogenase (hexanoyl-CoA) | FAD + Hexanoyl-CoA (n-C6:0CoA) ⇌ FADH2 + Trans-Hex-2-enoyl-CoA | cytosol | 1.3.99.3 | k141_103_152 | -
3-hydroxyacyl-CoA dehydratase (3-hydroxyhexanoyl-CoA) | (S)-3-Hydroxyhexanoyl-CoA ⇌ H2O + Trans-Hex-2-enoyl-CoA | cytosol | 4.2.1.17, 4.2.1.74 | k141_17_83 | -
Acyl-CoA dehydrogenase (octanoyl-CoA) | FAD + Octanoyl-CoA (n-C8:0CoA) ⇌ FADH2 + Trans-Oct-2-enoyl-CoA | cytosol | 1.3.3.6, 1.3.8.7, 1.3.8.8, 1.3.99.-, 1.3.99.3 | k141_103_152 | -
3-hydroxyacyl-CoA dehydratase (3-hydroxyoctanoyl-CoA) | (S)-3-Hydroxyoctanoyl-CoA ⇌ H2O + Trans-Oct-2-enoyl-CoA | cytosol | 4.2.1.17, 4.2.1.74 | k141_17_83 | -
Acyl-CoA dehydrogenase (decanoyl-CoA) | Decanoyl-CoA (n-C10:0CoA) + FAD ⇌ Trans-Dec-2-enoyl-CoA + FADH2 | cytosol | 1.3.99.3 | k141_103_152 | -
3-hydroxyacyl-CoA dehydratase (3-hydroxydecanoyl-CoA) | (S)-3-Hydroxydecanoyl-CoA ⇌ Trans-Dec-2-enoyl-CoA + H2O | cytosol | 4.2.1.17, 4.2.1.74 | k141_17_83 | -
Acyl-CoA dehydrogenase (dodecanoyl-CoA) | Dodecanoyl-CoA (n-C12:0CoA) + FAD ⇌ Trans-Dodec-2-enoyl-CoA + FADH2 | cytosol | 1.3.3.6, 1.3.8.7, 1.3.8.8, 1.3.99.-, 1.3.99.3 | k141_103_152 | -
3-hydroxyacyl-CoA dehydratase (3-hydroxydodecanoyl-CoA) | (S)-3-Hydroxydodecanoyl-CoA ⇌ Trans-Dodec-2-enoyl-CoA + H2O | cytosol | 4.2.1.17, 4.2.1.74 | k141_17_83 | -
Acyl-CoA dehydrogenase (tetradecanoyl-CoA) | FAD + Tetradecanoyl-CoA (n-C14:0CoA) ⇌ FADH2 + Trans-Tetradec-2-enoyl-CoA | cytosol | 1.3.3.6, 1.3.8.7, 1.3.8.8, 1.3.8.9, 1.3.99.-, 1.3.99.3 | k141_103_152 | -
3-cis-2-trans-enoyl-CoA isomerase | Tetradecenoyl-CoA (n-C14:1CoA) ⇌ Trans-Tetradec-2-enoyl-CoA | cytosol | 5.3.3.8 | k141_17_83 | -
3-hydroxyacyl-CoA dehydratase (3-hydroxytetradecanoyl-CoA) | (S)-3-Hydroxytetradecanoyl-CoA ⇌ H2O + Trans-Tetradec-2-enoyl-CoA | cytosol | 4.2.1.17, 4.2.1.74 | k141_17_83 | -
Acyl-CoA dehydrogenase (octadecanoyl-CoA) | FAD + Stearoyl-CoA (n-C18:0CoA) ⇌ FADH2 + Trans-Octadec-2-enoyl-CoA | cytosol | - | k141_103_152 | -
3-cis-2-trans-enoyl-CoA isomerase | Octadecenoyl-CoA (n-C18:1CoA) ⇌ Trans-Octadec-2-enoyl-CoA | cytosol | 5.3.3.8 | k141_17_83 | -
3-hydroxyacyl-CoA dehydratase (3-hydroxyoctadecanoyl-CoA) | (S)-3-Hydroxyoctadecanoyl-CoA ⇌ H2O + Trans-Octadec-2-enoyl-CoA | cytosol | 4.2.1.134, 4.2.1.17 | k141_17_83 | -
3-cis-2-trans-enoyl-CoA isomerase | Hexadecenoyl-CoA (n-C16:1CoA) ⇌ Trans-Hexadec-2-enoyl-CoA | cytosol | 5.3.3.8 | k141_17_83 | -
Acyl-CoA dehydrogenase (hexadecanoyl-CoA) | FAD + Palmitoyl-CoA (n-C16:0CoA) ⇌ FADH2 + Trans-Hexadec-2-enoyl-CoA | cytosol | 1.3.3.6, 1.3.8.7, 1.3.8.8, 1.3.8.9, 1.3.99.-, 1.3.99.3 | k141_103_152 | -
3-hydroxyacyl-CoA dehydratase (3-hydroxyhexadecanoyl-CoA) | (S)-3-Hydroxyhexadecanoyl-CoA ⇌ H2O + Trans-Hexadec-2-enoyl-CoA | cytosol | 4.2.1.17, 4.2.1.74 | k141_17_83 | -
3-hydroxyacyl-CoA dehydratase (3-hydroxybutanoyl-CoA) | (S)-3-Hydroxybutanoyl-CoA ⇌ Crotonoyl-CoA + H2O | cytosol | 4.2.1.150, 4.2.1.17, 4.2.1.55 | k141_17_83 | -
Acyl-CoA dehydrogenase (butanoyl-CoA) | Crotonoyl-CoA + FADH2 → Butanoyl-CoA + FAD | cytosol | - | k141_103_152 or k141_103_153 or k141_103_154 | -
Acetyl-CoA C-acyltransferase (butanoyl-CoA) (r) | Acetyl-CoA + Butanoyl-CoA ⇌ 3-Oxohexanoyl-CoA + CoA | cytosol | 2.3.1.16, 2.3.1.9 | - | -
3-hydroxyacyl-CoA dehydrogenase (3-oxohexanoyl-CoA) | 3-Oxohexanoyl-CoA + H+ + NADH ⇌ (S)-3-Hydroxyhexanoyl-CoA + NAD+ | cytosol | 1.1.1.211, 1.1.1.35 | - | -
Acyl-CoA dehydrogenase (butanoyl-CoA) | Butanoyl-CoA + FAD → Crotonoyl-CoA + FADH2 | cytosol | 1.3.3.6, 1.3.8.1, 1.3.8.7, 1.3.99.-, 1.3.99.3 | k141_103_152 | -
3-hydroxyacyl-CoA dehydrogenase (3-oxooctanoyl-CoA) | 3-Oxooctanoyl-CoA + H+ + NADH ⇌ (S)-3-Hydroxyoctanoyl-CoA + NAD+ | cytosol | 1.1.1.211, 1.1.1.35 | - | -
3-hydroxyacyl-CoA dehydrogenase (3-oxooctadecanoyl-CoA) | (S)-3-Hydroxyoctadecanoyl-CoA + NAD+ → 3-Oxooctadecanoyl-CoA + H+ + NADH | cytosol | 1.1.1.35 | k141_17_83 | -
Acetyl-CoA acyltransferase (hexadecanoyl-CoA), (r) | 3-Oxooctadecanoyl-CoA + CoA ⇌ Acetyl-CoA + Palmitoyl-CoA (n-C16:0CoA) | cytosol | - | - | -
Acetyl-CoA carboxylase | Acetyl-CoA + ATP + Bicarbonate → ADP + H+ + Malonyl CoA + Phosphate | cytosol | 6.4.1.2 | k141_161_10 or k141_161_8 or k141_17_94 or (k141_161_10 and k141_17_93) or (k141_161_10 and k141_17_94) or (k141_172_36 and k141_172_37) or (k141_17_93 and k141_17_94) or (k141_17_94 and k141_53_187) | -
Malonyl-CoA-ACP transacylase | Acyl carrier protein + Malonyl CoA ⇌ CoA + Malonyl-[acyl-carrier protein] | cytosol | 2.3.1.-, 2.3.1.0, 2.3.1.39, 2.3.1.85, 2.3.1.86 | k141_122_42 or (k141_122_42 and k141_64_104) | -
3-hydroxyacyl-CoA dehydratase (3-hydroxypentanoyl-CoA) | 3-Hydroxypentoyl-CoA ⇌ H2O + Pent-2-enoyl-CoA | cytosol | - | k141_17_83 | -